One subsystem of pl1_transposed_filled_constrained (YahyaFarooqi/AntiGEM), a genome-scale metabolic model of Bacillus subtilis subsp. subtilis str. 168: 4 reactions and 6 genes.
The model file names no subsystems; reactions are grouped by the subsystem or pathway that their identifiers have in BiGG, VMH, KEGG or MetaCyc, so a group may be only a fragment of its pathway.

1. Alanine racemase, EC 5.1.1.1
   L-Alanine ⇌ D-Alanine  (cytosol)
   Genes: alrA [BSU04640]

2. L-alanine transaminase, EC 2.6.1.2
   2-Oxoglutarate + L-Alanine ⇌ L-Glutamate + Pyruvate  (cytosol)
   Genes: yugH [BSU31400]

3. Aspartate transaminase, EC 2.6.1.1
   2-Oxoglutarate + L-Aspartate ⇌ L-Glutamate + Oxaloacetate  (cytosol)
   Genes: aspB [BSU22370]

4. Asparagine synthase (glutamine-hydrolysing), EC 6.3.5.4
   L-Aspartate + ATP + L-Glutamine + H2O → AMP + L-Asparagine + L-Glutamate + H+ + Diphosphate  (cytosol)
   Genes: asnB [BSU30540] or asnO [BSU10790] or asnH [BSU39920]

Subsystem: Alanine and Aspartate Metabolism